Purine metabolism - Acinetobacter baumannii ATCC 17978
KEGG pathway acb00230
Organism: Acinetobacter baumannii ATCC 17978 (Prokaryotes > Bacteria > other Gammaproteobacteria > Acinetobacter)
The steps and any description are KEGG's general ones. This genome's genes are matched to them by orthology.
Class: Metabolism > Nucleotide metabolism

## De novo purine biosynthesis, PRPP + glutamine => IMP (module M00048, complete in this genome)
1) 5-Phospho-alpha-D-ribose 1-diphosphate + L-Glutamine => 5-Phosphoribosylamine. 5-Phosphoribosylamine + Diphosphate + L-Glutamate <=> L-Glutamine + 5-Phospho-alpha-D-ribose 1-diphosphate + H2O (R01072, EC 2.4.2.14). Catalysed by amidophosphoribosyltransferase: A1S_2251.
2) 5-Phosphoribosylamine => 5'-Phosphoribosylglycinamide. ATP + 5-Phosphoribosylamine + Glycine <=> ADP + Orthophosphate + 5'-Phosphoribosylglycinamide (R04144, EC 6.3.4.13). Catalysed by phosphoribosylamine---glycine ligase: A1S_2189.
3) 5'-Phosphoribosylglycinamide => 5'-Phosphoribosyl-N-formylglycinamide. 10-Formyltetrahydrofolate + 5'-Phosphoribosylglycinamide <=> Tetrahydrofolate + 5'-Phosphoribosyl-N-formylglycinamide (R04325, EC 2.1.2.2). Catalysed by phosphoribosylglycinamide formyltransferase 1: A1S_2606. Alternatively: Formate + ATP + 5'-Phosphoribosylglycinamide <=> ADP + Orthophosphate + 5'-Phosphoribosyl-N-formylglycinamide (R06974, EC 6.3.1.21). Catalysed by phosphoribosylglycinamide formyltransferase 2: A1S_1475.
4) 5'-Phosphoribosyl-N-formylglycinamide => 2-(Formamido)-N1-(5'-phosphoribosyl)acetamidine. ATP + 5'-Phosphoribosyl-N-formylglycinamide + L-Glutamine + H2O <=> ADP + Orthophosphate + 2-(Formamido)-N1-(5'-phosphoribosyl)acetamidine + L-Glutamate (R04463, EC 6.3.5.3). Catalysed by phosphoribosylformylglycinamidine synthase: A1S_2585.
5) 2-(Formamido)-N1-(5'-phosphoribosyl)acetamidine => Aminoimidazole ribotide. ATP + 2-(Formamido)-N1-(5'-phosphoribosyl)acetamidine <=> ADP + Orthophosphate + Aminoimidazole ribotide (R04208, EC 6.3.3.1). Catalysed by phosphoribosylformylglycinamidine cyclo-ligase: A1S_2605.
6) Aminoimidazole ribotide => 5-Carboxyamino-1-(5-phospho-D-ribosyl)imidazole. ATP + Aminoimidazole ribotide + HCO3- <=> ADP + Orthophosphate + 5-Carboxyamino-1-(5-phospho-D-ribosyl)imidazole (R07404, EC 6.3.4.18). Catalysed by 5-(carboxyamino)imidazole ribonucleotide synthase: A1S_2963.
7) 5-Carboxyamino-1-(5-phospho-D-ribosyl)imidazole <=> 1-(5-Phospho-D-ribosyl)-5-amino-4-imidazolecarboxylate (R07405, EC 5.4.99.18). Catalysed by 5-(carboxyamino)imidazole ribonucleotide mutase: A1S_2964.
8) 1-(5-Phospho-D-ribosyl)-5-amino-4-imidazolecarboxylate <=> 1-(5'-Phosphoribosyl)-5-amino-4-(N-succinocarboxamide)-imidazole. ATP + 1-(5-Phospho-D-ribosyl)-5-amino-4-imidazolecarboxylate + L-Aspartate <=> ADP + Orthophosphate + 1-(5'-Phosphoribosyl)-5-amino-4-(N-succinocarboxamide)-imidazole (R04591, EC 6.3.2.6). Catalysed by phosphoribosylaminoimidazole-succinocarboxamide synthase: A1S_3425.
9) 1-(5'-Phosphoribosyl)-5-amino-4-(N-succinocarboxamide)-imidazole <=> 1-(5'-Phosphoribosyl)-5-amino-4-imidazolecarboxamide. 1-(5'-Phosphoribosyl)-5-amino-4-(N-succinocarboxamide)-imidazole <=> Fumarate + 1-(5'-Phosphoribosyl)-5-amino-4-imidazolecarboxamide (R04559, EC 4.3.2.2). Catalysed by adenylosuccinate lyase: A1S_2441.
10) 1-(5'-Phosphoribosyl)-5-amino-4-imidazolecarboxamide => 1-(5'-Phosphoribosyl)-5-formamido-4-imidazolecarboxamide. 10-Formyltetrahydrofolate + 1-(5'-Phosphoribosyl)-5-amino-4-imidazolecarboxamide <=> Tetrahydrofolate + 1-(5'-Phosphoribosyl)-5-formamido-4-imidazolecarboxamide (R04560, EC 2.1.2.3). Catalysed by phosphoribosylaminoimidazolecarboxamide formyltransferase / IMP cyclohydrolase: A1S_2187.
11) 1-(5'-Phosphoribosyl)-5-formamido-4-imidazolecarboxamide <=> IMP. IMP + H2O <=> 1-(5'-Phosphoribosyl)-5-formamido-4-imidazolecarboxamide (R01127, EC 3.5.4.10). Catalysed by phosphoribosylaminoimidazolecarboxamide formyltransferase / IMP cyclohydrolase: A1S_2187.

## Purine degradation, xanthine => urea (module M00546, complete in this genome)
1) Xanthine => Urate. Xanthine + NAD+ + H2O <=> Urate + NADH + H+ (R02103, EC 1.17.1.4). Catalysed by xanthine dehydrogenase small subunit: A1S_2365; xanthine dehydrogenase large subunit: A1S_2364.
2) Urate => 5-Hydroxyisourate. Urate + NADH + H+ + Oxygen <=> 5-Hydroxyisourate + NAD+ + H2O (R09514, EC 1.14.13.113). Catalysed by FAD-dependent urate hydroxylase: A1S_3356.
3) 5-Hydroxyisourate => 5-Hydroxy-2-oxo-4-ureido-2,5-dihydro-1H-imidazole-5-carboxylate. 5-Hydroxyisourate + H2O <=> 5-Hydroxy-2-oxo-4-ureido-2,5-dihydro-1H-imidazole-5-carboxylate (R06601, EC 3.5.2.17). Catalysed by 5-hydroxyisourate hydrolase: A1S_3353.
4) 5-Hydroxy-2-oxo-4-ureido-2,5-dihydro-1H-imidazole-5-carboxylate => (S)-Allantoin. 5-Hydroxy-2-oxo-4-ureido-2,5-dihydro-1H-imidazole-5-carboxylate <=> (S)-Allantoin + CO2 (R06604, EC 4.1.1.97). Catalysed by 2-oxo-4-hydroxy-4-carboxy-5-ureidoimidazoline decarboxylase: A1S_3352.
5) (S)-Allantoin <=> Allantoate. (S)-Allantoin + H2O <=> Allantoate (R02425, EC 3.5.2.5). Catalysed by allantoinase: A1S_3351.
6) Allantoate <=> Urea. Allantoate + H2O <=> (S)-Ureidoglycolate + Urea (R02422, EC 3.5.3.4). Catalysed by allantoicase: A1S_3357.

## Adenine ribonucleotide degradation, AMP => Urate (module M00958, complete in this genome)
1) AMP => IMP. Reaction R00181. No gene is listed for this step.
2) IMP => Inosine. IMP + H2O <=> Inosine + Orthophosphate (R01126, EC 3.1.3.5, 3.1.3.-). Catalysed by 5'/3'-nucleotidase: A1S_2433; GMP/IMP 5'-nucleotidase: A1S_1960.
3) From the substrate of step 1: AMP => Adenosine. AMP + H2O <=> Adenosine + Orthophosphate (R00183, EC 3.1.3.5). Catalysed by 5'/3'-nucleotidase: A1S_2433.
4) Adenosine => Inosine. Adenosine + H2O <=> Inosine + Ammonia (R01560, EC 3.5.4.4). Catalysed by adenosine deaminase: A1S_0718; purine-nucleoside/S-methyl-5'-thioadenosine phosphorylase / adenosine deaminase: A1S_0842.
5) Inosine <=> Hypoxanthine. Inosine + Orthophosphate <=> Hypoxanthine + alpha-D-Ribose 1-phosphate (R01863, EC 2.4.2.1). Catalysed by purine-nucleoside/S-methyl-5'-thioadenosine phosphorylase / adenosine deaminase: A1S_0842; purine/pyrimidine-nucleoside phosphorylase: A1S_0323.
6) Hypoxanthine => Xanthine. Hypoxanthine + NAD+ + H2O <=> Xanthine + NADH + H+ (R01768, EC 1.17.1.4). Catalysed by xanthine dehydrogenase small subunit: A1S_2365; xanthine dehydrogenase large subunit: A1S_2364.
7) Xanthine => Urate. Reaction R02103 (A1S_2365, A1S_2364), as in step 1 of module M00546.

## Guanine ribonucleotide biosynthesis, IMP => GDP,GTP (module M00050, complete in this genome)
1) IMP => Xanthosine 5'-phosphate. IMP + NAD+ + H2O <=> Xanthosine 5'-phosphate + NADH + H+ (R01130, EC 1.1.1.205). Catalysed by IMP dehydrogenase: A1S_3321.
2) Xanthosine 5'-phosphate => GMP. ATP + Xanthosine 5'-phosphate + Ammonia <=> AMP + Diphosphate + GMP (R01230, EC 6.3.5.2). Catalysed by GMP synthase (glutamine-hydrolysing): A1S_0130, A1S_2107. Alternatively: ATP + Xanthosine 5'-phosphate + L-Glutamine + H2O <=> AMP + Diphosphate + GMP + L-Glutamate (R01231, EC 6.3.5.2). Catalysed by GMP synthase (glutamine-hydrolysing): A1S_0130, A1S_2107.
3) GMP <=> GDP. ATP + GMP <=> ADP + GDP (R00332, EC 2.7.4.8). Catalysed by guanylate kinase: A1S_3170.
4) GDP <=> GTP. ATP + GDP <=> ADP + GTP (R00330, EC 2.7.4.6). Catalysed by nucleoside-diphosphate kinase: A1S_0498.

## Adenine ribonucleotide biosynthesis, IMP => ADP,ATP (module M00049, complete in this genome)
1) IMP => N6-(1,2-Dicarboxyethyl)-AMP. GTP + IMP + L-Aspartate <=> GDP + Orthophosphate + N6-(1,2-Dicarboxyethyl)-AMP (R01135, EC 6.3.4.4). Catalysed by adenylosuccinate synthase: A1S_1179.
2) N6-(1,2-Dicarboxyethyl)-AMP => AMP. N6-(1,2-Dicarboxyethyl)-AMP <=> Fumarate + AMP (R01083, EC 4.3.2.2). Catalysed by adenylosuccinate lyase: A1S_2441.
3) AMP <=> ADP. ATP + AMP <=> 2 ADP (R00127, EC 2.7.4.3). Catalysed by adenylate kinase: A1S_1023.
4) ADP <=> ATP. ATP + NDP <=> ADP + Nucleoside triphosphate (R00331, EC 2.7.4.6). Catalysed by nucleoside-diphosphate kinase: A1S_0498.

## Deoxyribonucleotide biosynthesis, ADP/GDP/CDP/UDP => dATP/dGTP/dCTP/dUTP (module M00053, complete in this genome)
1) ADP => dADP. dADP + Thioredoxin disulfide + H2O <=> Thioredoxin + ADP (R02017, EC 1.17.4.1). Catalysed by ribonucleoside-diphosphate reductase alpha chain: A1S_0747; ribonucleoside-diphosphate reductase beta chain: A1S_0746.
2) dADP <=> dATP. ATP + dADP <=> ADP + dATP (R01137, EC 2.7.4.6). Catalysed by nucleoside-diphosphate kinase: A1S_0498.
3) New starting compound: GDP => dGDP. dGDP + Thioredoxin disulfide + H2O <=> GDP + Thioredoxin (R02019, EC 1.17.4.1). Catalysed by ribonucleoside-diphosphate reductase alpha chain: A1S_0747; ribonucleoside-diphosphate reductase beta chain: A1S_0746.
4) dGDP <=> dGTP. ATP + dGDP <=> ADP + dGTP (R01857, EC 2.7.4.6). Catalysed by nucleoside-diphosphate kinase: A1S_0498.
5) New starting compound: CDP => dCDP. dCDP + Thioredoxin disulfide + H2O <=> Thioredoxin + CDP (R02024, EC 1.17.4.1). Catalysed by ribonucleoside-diphosphate reductase alpha chain: A1S_0747; ribonucleoside-diphosphate reductase beta chain: A1S_0746.
6) dCDP => dCTP. ATP + dCDP <=> ADP + dCTP (R02326, EC 2.7.4.6). Catalysed by nucleoside-diphosphate kinase: A1S_0498.
7) New starting compound: UDP => dUDP. dUDP + Thioredoxin disulfide + H2O <=> Thioredoxin + UDP (R02018, EC 1.17.4.1). Catalysed by ribonucleoside-diphosphate reductase alpha chain: A1S_0747; ribonucleoside-diphosphate reductase beta chain: A1S_0746.
8) dUDP => dUTP. ATP + dUDP <=> ADP + dUTP (R02331, EC 2.7.4.6). Catalysed by nucleoside-diphosphate kinase: A1S_0498.

## Guanine ribonucleotide degradation, GMP => Urate (module M00959, complete in this genome)
1) GMP => Guanosine. GMP + H2O <=> Guanosine + Orthophosphate (R01227, EC 3.1.3.5, 3.1.3.-). Catalysed by 5'/3'-nucleotidase: A1S_2433; GMP/IMP 5'-nucleotidase: A1S_1960.
2) Guanosine <=> Guanine. Guanosine + Orthophosphate <=> Guanine + alpha-D-Ribose 1-phosphate (R02147, EC 2.4.2.1). Catalysed by purine-nucleoside/S-methyl-5'-thioadenosine phosphorylase / adenosine deaminase: A1S_0842; purine/pyrimidine-nucleoside phosphorylase: A1S_0323.
3) Guanine => Xanthine. Guanine + H2O <=> Xanthine + Ammonia (R01676, EC 3.5.4.3). Catalysed by guanine deaminase: A1S_2973, A1S_2972, A1S_1315.
4) Xanthine => Urate. Reaction R02103 (A1S_2365, A1S_2364), as in step 1 of module M00546.

## Further reactions
  D-Ribose 5-phosphate => 5-Phospho-alpha-D-ribose 1-diphosphate. ATP + D-Ribose 5-phosphate <=> AMP + 5-Phospho-alpha-D-ribose 1-diphosphate (R01049, EC 2.7.6.1). Catalysed by ribose-phosphate pyrophosphokinase: A1S_1781, A1S_0829.
  Adenine => Hypoxanthine. Adenine + H2O <=> Hypoxanthine + Ammonia (R01244, EC 3.5.4.2). Catalysed by adenine deaminase: A1S_1137.
  Hypoxanthine => IMP. IMP + Diphosphate <=> Hypoxanthine + 5-Phospho-alpha-D-ribose 1-diphosphate (R01132, EC 2.4.2.8). Catalysed by hypoxanthine phosphoribosyltransferase: A1S_2974.
  dAMP <=> dADP. ATP + dAMP <=> ADP + dADP (R01547, EC 2.7.4.3). Catalysed by adenylate kinase: A1S_1023.
  dAMP <=> Deoxyadenosine. dAMP + H2O <=> Deoxyadenosine + Orthophosphate (R02088, EC 3.1.3.5). Catalysed by 5'/3'-nucleotidase: A1S_2433.
  Deoxyadenosine => Deoxyinosine. Deoxyadenosine + H2O <=> Deoxyinosine + Ammonia (R02556, EC 3.5.4.4). Catalysed by adenosine deaminase: A1S_0718.
  Adenosine <=> Adenine. Adenosine + Orthophosphate <=> Adenine + alpha-D-Ribose 1-phosphate (R01561, EC 2.4.2.1). Catalysed by purine-nucleoside/S-methyl-5'-thioadenosine phosphorylase / adenosine deaminase: A1S_0842; purine/pyrimidine-nucleoside phosphorylase: A1S_0323.
  Xanthine => Xanthosine 5'-phosphate. Xanthosine 5'-phosphate + Diphosphate <=> Xanthine + 5-Phospho-alpha-D-ribose 1-diphosphate (R02142, EC 2.4.2.22, 2.4.2.8). Catalysed by hypoxanthine phosphoribosyltransferase: A1S_2974; xanthine phosphoribosyltransferase: A1S_3035.
  Xanthosine 5'-phosphate => Xanthosine. Xanthosine 5'-phosphate + H2O <=> Xanthosine + Orthophosphate (R02719, EC 3.1.3.5). Catalysed by 5'/3'-nucleotidase: A1S_2433.
  Xanthosine <=> Xanthine. Xanthosine + Orthophosphate <=> Xanthine + alpha-D-Ribose 1-phosphate (R02297, EC 2.4.2.1). Catalysed by purine/pyrimidine-nucleoside phosphorylase: A1S_0323.
  (S)-Allantoin <=> (R)(-)-Allantoin (R03925, EC 5.1.99.3). Catalysed by allantoin racemase: A1S_1446.
  (S)-Ureidoglycolate <=> Urea + Glyoxylate. (S)-Ureidoglycolate <=> Glyoxylate + Urea (R00776, EC 4.3.2.3). Catalysed by ureidoglycolate lyase: A1S_3358.
  Urea => HCO3- + Ammonia. Urea + 2 H2O <=> HCO3- + 2 Ammonia (R13420, EC 3.5.1.5). Catalysed by urease subunit alpha: A1S_1014; urease subunit beta: A1S_1013; urease subunit gamma: A1S_1012.
  P1,P4-Bis(5'-adenosyl)tetraphosphate => ADP. P1,P4-Bis(5'-adenosyl)tetraphosphate + H2O <=> 2 ADP (R00125, EC 3.6.1.41). Catalysed by bis(5'-nucleosyl)-tetraphosphatase (symmetrical): A1S_2997.
  ATP => AMP. ATP + H2O <=> AMP + Diphosphate (R00087, EC 3.6.1.9). Catalysed by nucleoside triphosphate diphosphatase: A1S_0581.
  3',5'-Cyclic AMP => AMP. 3',5'-Cyclic AMP + H2O <=> AMP (R00191, EC 3.1.4.53). Catalysed by 3',5'-cyclic-AMP phosphodiesterase: A1S_0249.
  Guanine => GMP. GMP + Diphosphate <=> Guanine + 5-Phospho-alpha-D-ribose 1-diphosphate (R01229, EC 2.4.2.22, 2.4.2.8). Catalysed by hypoxanthine phosphoribosyltransferase: A1S_2974; xanthine phosphoribosyltransferase: A1S_3035.
  dGTP => dGMP. dGTP + H2O <=> dGMP + Diphosphate (R01855, EC 3.6.1.-). Catalysed by XTP/dITP diphosphohydrolase: A1S_0468.
  dGMP <=> Deoxyguanosine. dGMP + H2O <=> Deoxyguanosine + Orthophosphate (R01968, EC 3.1.3.5). Catalysed by 5'/3'-nucleotidase: A1S_2433.
  dGMP <=> dGDP. ATP + dGMP <=> ADP + dGDP (R02090, EC 2.7.4.8). Catalysed by guanylate kinase: A1S_3170.
  N6-Succino-2-amino-2'-deoxyadenylate => dZMP. N6-Succino-2-amino-2'-deoxyadenylate <=> dZMP + Fumarate (R12851, EC 4.3.2.2). Catalysed by adenylosuccinate lyase: A1S_2441.
  dZMP => dZDP. dZMP + ATP <=> dZDP + ADP (R12852, EC 2.7.4.8). Catalysed by guanylate kinase: A1S_3170.
  dZDP => dZTP. dZDP + ATP <=> dZTP + ADP (R12853, EC 2.7.4.6). Catalysed by nucleoside-diphosphate kinase: A1S_0498.
  dGTP => Deoxyguanosine. dGTP + H2O <=> Deoxyguanosine + Triphosphate (R01856, EC 3.1.5.1). Catalysed by dGTPase: A1S_2586.
  GTP => GMP. GTP + H2O <=> GMP + Diphosphate (R00426, EC 3.6.1.9). Catalysed by nucleoside triphosphate diphosphatase: A1S_0581.
  GTP => Guanosine 3'-diphosphate 5'-triphosphate. ATP + GTP <=> AMP + Guanosine 3'-diphosphate 5'-triphosphate (R00429, EC 2.7.6.5). Catalysed by GTP pyrophosphokinase: A1S_0579; GTP diphosphokinase / guanosine-3',5'-bis(diphosphate) 3'-diphosphatase: A1S_3172.
  Guanosine 3'-diphosphate 5'-triphosphate <=> Guanosine 3',5'-bis(diphosphate). Guanosine 3'-diphosphate 5'-triphosphate + H2O <=> Guanosine 3',5'-bis(diphosphate) + Orthophosphate (R03409, EC 3.6.1.11, 3.6.1.40). Catalysed by exopolyphosphatase / guanosine-5'-triphosphate,3'-diphosphate pyrophosphatase: A1S_0607.
  Guanosine 3',5'-bis(diphosphate) <=> GDP. Guanosine 3',5'-bis(diphosphate) + H2O <=> GDP + Diphosphate (R00336, EC 3.1.7.2). Catalysed by GTP diphosphokinase / guanosine-3',5'-bis(diphosphate) 3'-diphosphatase: A1S_3172.
  IDP <=> ITP. ATP + IDP <=> ADP + ITP (R00722, EC 2.7.4.6). Catalysed by nucleoside-diphosphate kinase: A1S_0498.
  ITP => IMP. ITP + H2O <=> IMP + Diphosphate (R00720, EC 3.6.1.66). Catalysed by XTP/dITP diphosphohydrolase: A1S_0468; nucleoside triphosphate diphosphatase: A1S_0581.
  ADP-ribose => D-Ribose 5-phosphate. ADP-ribose + H2O <=> AMP + D-Ribose 5-phosphate (R01054, EC 3.6.1.13, 3.6.1.-). Catalysed by ADP-ribose diphosphatase: A1S_0250.
  alpha-D-Ribose 1-phosphate <=> D-Ribose 5-phosphate (R01057, EC 5.4.2.2). Catalysed by phosphomannomutase / phosphoglucomutase: A1S_0887.
  XTP => Xanthosine 5'-phosphate. XTP + H2O <=> Xanthosine 5'-phosphate + Diphosphate (R02720, EC 3.6.1.66). Catalysed by XTP/dITP diphosphohydrolase: A1S_0468.
  dIDP <=> dITP. ATP + dIDP <=> ADP + dITP (R03530, EC 2.7.4.6). Catalysed by nucleoside-diphosphate kinase: A1S_0498.
  dITP => 2'-Deoxyinosine 5'-phosphate. dITP + H2O <=> 2'-Deoxyinosine 5'-phosphate + Diphosphate (R03531, EC 3.6.1.66). Catalysed by XTP/dITP diphosphohydrolase: A1S_0468.
  3'-AMP => Adenosine. 3'-AMP + H2O <=> Adenosine + Orthophosphate (R01562, EC 3.1.3.6). Catalysed by 5'/3'-nucleotidase: A1S_2433.
  Guanosine 3'-phosphate => Guanosine. Guanosine 3'-phosphate + H2O <=> Guanosine + Orthophosphate (R02148, EC 3.1.3.6). Catalysed by 5'/3'-nucleotidase: A1S_2433.
  Sulfate => Adenylyl sulfate. ATP + Sulfate <=> Diphosphate + Adenylyl sulfate (R00529, EC 2.7.7.4). Catalysed by sulfate adenylyltransferase subunit 1: A1S_1001; sulfate adenylyltransferase subunit 2: A1S_1000.

## Compounds on the reference map, across all species
ATP; ADP; CO2; Ammonia; AMP; GDP; Glycine; DNA; GTP; RNA; Glyoxylate; 3'-Phosphoadenylyl sulfate; Adenosine 3',5'-bisphosphate; Sulfate; L-Glutamine; ITP; Urea; IDP; D-Ribose 5-phosphate; 5-Phospho-alpha-D-ribose 1-diphosphate; IMP; dATP; GMP; Adenine; Carbamoyl phosphate; dADP; Oxalate; Adenosine; Adenylyl sulfate; Guanine; Hypoxanthine; dGTP; HCO3-; Inosine; ADP-ribose; Deoxyguanosine; dAMP; dGDP; dGMP; Urate; Xanthine; Guanosine; Allantoate; Deoxyadenosine; 3',5'-Cyclic AMP; (S)-Ureidoglycolate; alpha-D-Ribose 1-phosphate; Xanthosine 5'-phosphate; XTP; Oxalureate; 3',5'-Cyclic GMP; Guanosine 3',5'-bis(diphosphate); P1,P4-Bis(5'-adenosyl)tetraphosphate; P1,P4-Bis(5'-guanosyl) tetraphosphate; dIDP; dITP; 3'-AMP; Oxamate; Xanthosine; (S)-Ureidoglycine; (R)(-)-Allantoin; (S)-Allantoin; 2',3'-Cyclic AMP; N-Formiminoglycine; 5-Phosphoribosylamine; Aminoimidazole ribotide; Adenosine tetraphosphate; Inosine 5'-tetraphosphate; N6-(1,2-Dicarboxyethyl)-AMP; 5'-Phosphoribosylglycinamide; 5-Amino-4-imidazolecarboxyamide; 5'-Phosphoribosyl-N-formylglycinamide; P1,P4-Bis(5'-xanthosyl) tetraphosphate; Guanosine 3'-diphosphate 5'-triphosphate; 2-(Formamido)-N1-(5'-phosphoribosyl)acetamidine; 1-(5'-Phosphoribosyl)-5-amino-4-imidazolecarboxamide; 1-(5'-Phosphoribosyl)-5-formamido-4-imidazolecarboxamide; 1-(5-Phospho-D-ribosyl)-5-amino-4-imidazolecarboxylate; 1-(5'-Phosphoribosyl)-5-amino-4-(N-succinocarboxamide)-imidazole; 5-Aminoimidazole; Deoxyinosine; Urate-3-ribonucleoside; 5-Ureido-4-imidazole carboxylate; 5-Amino-4-imidazole carboxylate; Acetyl adenylate; Guanosine 3'-phosphate; 2',3'-Cyclic GMP; Imidazolone; 2'-Deoxyinosine 5'-phosphate; P1,P3-Bis(5'-adenosyl) triphosphate; 5'-Benzoylphosphoadenosine; 5'-Butyrylphosphoinosine; 5-Hydroxyisourate; 5-Hydroxy-2-oxo-4-ureido-2,5-dihydro-1H-imidazole-5-carboxylate; 5-Carboxyamino-1-(5-phospho-D-ribosyl)imidazole; N6-Succino-2-amino-2'-deoxyadenylate; dZMP; dZDP; dZTP; 8-Hydroxyadenine; 2,8-Dihydroxyadenine

## Modules complete in this genome
  De novo purine biosynthesis, PRPP + glutamine => IMP (M00048)
  Adenine ribonucleotide biosynthesis, IMP => ADP,ATP (M00049)
  Guanine ribonucleotide biosynthesis, IMP => GDP,GTP (M00050)
  Deoxyribonucleotide biosynthesis, ADP/GDP/CDP/UDP => dATP/dGTP/dCTP/dUTP (M00053)
  PRPP biosynthesis, ribose-5P => PRPP (M00005)
  Purine degradation, xanthine => urea (M00546)
  Guanine ribonucleotide degradation, GMP => Urate (M00959)
  Adenine ribonucleotide degradation, AMP => Urate (M00958)

## Related pathways
  Pentose phosphate pathway; Arginine biosynthesis; Alanine, aspartate and glutamate metabolism; Glycine, serine and threonine metabolism; Histidine metabolism; Glyoxylate and dicarboxylate metabolism; Thiamine metabolism; Riboflavin metabolism; Folate biosynthesis
